A KEGG organism pathway
Organism: Hevea brasiliensis (rubber tree) (Eukaryotes > Plants > Eudicots > Spurge family) (part 2 of 6)
Derived from the reference map by orthology, which does not show that the pathway is active here.

[Reaction sequence 10 (genes listed for only part of it)]
4) (1R,6R)-6-Hydroxy-2-succinylcyclohexa-2,4-diene-1-carboxylate <=> 2-Succinylbenzoate. 2-Succinylbenzoate + H2O <=> (1R,6R)-6-Hydroxy-2-succinylcyclohexa-2,4-diene-1-carboxylate (R04031, EC 4.2.1.113). Catalysed by isochorismate synthase / 2-succinyl-5-enolpyruvyl-6-hydroxy-3-cyclohexene-1-carboxylate synthase / 2-succinyl-6-hydroxy-2,4-cyclohexadiene-1-carboxylate synthase / o-succinylbenzoate synthase: 110660726.
5) 2-Succinylbenzoate <=> 2-Succinylbenzoyl-CoA. ATP + 2-Succinylbenzoate + CoA <=> AMP + Diphosphate + 2-Succinylbenzoyl-CoA (R04030, EC 6.2.1.26). Catalysed by o-succinylbenzoate---CoA ligase: 110641950.
6) 2-Succinylbenzoyl-CoA <=> 1,4-Dihydroxy-2-naphthoyl-CoA. 2-Succinylbenzoyl-CoA <=> 1,4-Dihydroxy-2-naphthoyl-CoA + H2O (R07263, EC 4.1.3.36). Catalysed by naphthoate synthase: 110631637.
7) 1,4-Dihydroxy-2-naphthoyl-CoA <=> 1,4-Dihydroxy-2-naphthoate. 1,4-Dihydroxy-2-naphthoyl-CoA + H2O <=> 1,4-Dihydroxy-2-naphthoate + CoA (R07262, EC 3.1.2.28). Catalysed by 1,4-dihydroxy-2-naphthoyl-CoA hydrolase: 110643647.
8) 1,4-Dihydroxy-2-naphthoate => 2-Carboxy-1,4-naphthoquinone. Reaction R12254. No gene is listed for this step.
9) 2-Carboxy-1,4-naphthoquinone + Phytyl diphosphate <=> 2-Phytyl-1,4-naphthoquinone. Phytyl diphosphate + 2-Carboxy-1,4-naphthoquinone <=> 2-Phytyl-1,4-naphthoquinone + Diphosphate + CO2 (R12255, EC 2.5.1.130). Catalysed by 2-carboxy-1,4-naphthoquinone phytyltransferase: 110646504.
10) 2-Phytyl-1,4-naphthoquinone <=> Demethylphylloquinol. 2-Phytyl-1,4-naphthoquinone + NADPH + H+ <=> Demethylphylloquinol + NADP+ (R11061, EC 1.6.5.12). Catalysed by demethylphylloquinone reductase: 110657024, 110660355.
11) Demethylphylloquinol <=> Phylloquinol. Demethylphylloquinol + S-Adenosyl-L-methionine <=> Phylloquinol + S-Adenosyl-L-homocysteine (R04994, EC 2.1.1.329). Catalysed by demethylphylloquinol methyltransferase: 110631646, 110673679.

[Reaction sequence 11]
1) GTP <=> 2,5-Diamino-6-(5-phospho-D-ribosylamino)pyrimidin-4(3H)-one. GTP + 4 H2O <=> Formate + 2,5-Diamino-6-(5-phospho-D-ribosylamino)pyrimidin-4(3H)-one + 2 Orthophosphate (R00425, EC 3.5.4.25). Catalysed by 3,4-dihydroxy 2-butanone 4-phosphate synthase / GTP cyclohydrolase II: 110632489, 110649466, 110665380, 110667615, 110670543.
2) 2,5-Diamino-6-(5-phospho-D-ribosylamino)pyrimidin-4(3H)-one <=> 5-Amino-6-(5'-phosphoribosylamino)uracil. 2,5-Diamino-6-(5-phospho-D-ribosylamino)pyrimidin-4(3H)-one + H2O <=> 5-Amino-6-(5'-phosphoribosylamino)uracil + Ammonia (R03459, EC 3.5.4.26). Catalysed by diaminohydroxyphosphoribosylaminopyrimidine deaminase / 5-amino-6-(5-phosphoribosylamino)uracil reductase: 110642522, 110659908, 110669469, 110669470.
3) 5-Amino-6-(5'-phosphoribosylamino)uracil <=> 5-Amino-6-(5'-phospho-D-ribitylamino)uracil. 5-Amino-6-(5'-phospho-D-ribitylamino)uracil + NADP+ <=> 5-Amino-6-(5'-phosphoribosylamino)uracil + NADPH + H+ (R03458, EC 1.1.1.193). Catalysed by diaminohydroxyphosphoribosylaminopyrimidine deaminase / 5-amino-6-(5-phosphoribosylamino)uracil reductase: 110642522, 110659908, 110669469, 110669470.
4) 5-Amino-6-(5'-phospho-D-ribitylamino)uracil <=> 5-Amino-6-(1-D-ribitylamino)uracil. 5-Amino-6-(5'-phospho-D-ribitylamino)uracil + H2O <=> 5-Amino-6-(1-D-ribitylamino)uracil + Orthophosphate (R07280, EC 3.1.3.104). Catalysed by FMN hydrolase / 5-amino-6-(5-phospho-D-ribitylamino)uracil phosphatase: 110664980; 5-amino-6-(5-phospho-D-ribitylamino)uracil phosphatase: 110658519.
5) New starting compound: D-Ribulose 5-phosphate <=> L-3,4-Dihydroxybutan-2-one 4-phosphate. D-Ribulose 5-phosphate <=> L-3,4-Dihydroxybutan-2-one 4-phosphate + Formate (R07281, EC 4.1.99.12). Catalysed by 3,4-dihydroxy 2-butanone 4-phosphate synthase / GTP cyclohydrolase II: 110632489, 110649466, 110665380, 110667615, 110670543.
6) 5-Amino-6-(1-D-ribitylamino)uracil + L-3,4-Dihydroxybutan-2-one 4-phosphate <=> 6,7-Dimethyl-8-(D-ribityl)lumazine. 5-Amino-6-(1-D-ribitylamino)uracil + L-3,4-Dihydroxybutan-2-one 4-phosphate <=> 6,7-Dimethyl-8-(D-ribityl)lumazine + 2 H2O + Orthophosphate (R04457, EC 2.5.1.78). Catalysed by 6,7-dimethyl-8-ribityllumazine synthase: 110655946.
7) 6,7-Dimethyl-8-(D-ribityl)lumazine <=> Riboflavin. 2 6,7-Dimethyl-8-(D-ribityl)lumazine <=> Riboflavin + 5-Amino-6-(1-D-ribitylamino)uracil (R00066, EC 2.5.1.9). Catalysed by riboflavin synthase: 110668304.
8) Riboflavin <=> FMN. ATP + Riboflavin <=> ADP + FMN (R00549, EC 2.7.1.26). Catalysed by riboflavin kinase / FMN hydrolase: 110650394, 110665039.
9) FMN <=> FAD. ATP + FMN <=> Diphosphate + FAD (R00161, EC 2.7.7.2). Catalysed by FAD synthetase: 110661216.

[Reaction sequence 12]
1) D-Glyceraldehyde 3-phosphate + Pyruvate <=> 1-Deoxy-D-xylulose 5-phosphate. Pyruvate + D-Glyceraldehyde 3-phosphate <=> 1-Deoxy-D-xylulose 5-phosphate + CO2 (R05636, EC 2.2.1.7). Catalysed by 1-deoxy-D-xylulose-5-phosphate synthase: 110631942, 110632596, 110632700, 110637308, 110637902, 110654072, 110654429, 110655489, 110658845, 110670942.
2) 1-Deoxy-D-xylulose 5-phosphate <=> 2-C-Methyl-D-erythritol 4-phosphate. 2-C-Methyl-D-erythritol 4-phosphate + NADP+ <=> 1-Deoxy-D-xylulose 5-phosphate + NADPH + H+ (R05688, EC 1.1.1.267). Catalysed by 1-deoxy-D-xylulose-5-phosphate reductoisomerase: 110643412, 110657095.
3) 2-C-Methyl-D-erythritol 4-phosphate <=> 4-(Cytidine 5'-diphospho)-2-C-methyl-D-erythritol. 2-C-Methyl-D-erythritol 4-phosphate + CTP <=> 4-(Cytidine 5'-diphospho)-2-C-methyl-D-erythritol + Diphosphate (R05633, EC 2.7.7.60). Catalysed by 2-C-methyl-D-erythritol 4-phosphate cytidylyltransferase: 110637977, 110664624.
4) 4-(Cytidine 5'-diphospho)-2-C-methyl-D-erythritol <=> 2-Phospho-4-(cytidine 5'-diphospho)-2-C-methyl-D-erythritol. 4-(Cytidine 5'-diphospho)-2-C-methyl-D-erythritol + ATP <=> 2-Phospho-4-(cytidine 5'-diphospho)-2-C-methyl-D-erythritol + ADP (R05634, EC 2.7.1.148). Catalysed by 4-diphosphocytidyl-2-C-methyl-D-erythritol kinase: 110653318, 110662704.
5) 2-Phospho-4-(cytidine 5'-diphospho)-2-C-methyl-D-erythritol <=> 2-C-Methyl-D-erythritol 2,4-cyclodiphosphate. 2-Phospho-4-(cytidine 5'-diphospho)-2-C-methyl-D-erythritol <=> 2-C-Methyl-D-erythritol 2,4-cyclodiphosphate + CMP (R05637, EC 4.6.1.12). Catalysed by 2-C-methyl-D-erythritol 2,4-cyclodiphosphate synthase: 110656119, 110658471.
6) 2-C-Methyl-D-erythritol 2,4-cyclodiphosphate <=> 1-Hydroxy-2-methyl-2-butenyl 4-diphosphate. 2-C-Methyl-D-erythritol 2,4-cyclodiphosphate + 2 Reduced ferredoxin <=> 1-Hydroxy-2-methyl-2-butenyl 4-diphosphate + H2O + 2 Oxidized ferredoxin (R08689, EC 1.17.7.1). Catalysed by (E)-4-hydroxy-3-methylbut-2-enyl-diphosphate synthase: 110631634, 110647537. Alternatively: 1-Hydroxy-2-methyl-2-butenyl 4-diphosphate + H2O + Oxidized flavodoxin <=> 2-C-Methyl-D-erythritol 2,4-cyclodiphosphate + Reduced flavodoxin (R10859, EC 1.17.7.3). Catalysed by (E)-4-hydroxy-3-methylbut-2-enyl-diphosphate synthase: 110631634, 110647537.
7) 1-Hydroxy-2-methyl-2-butenyl 4-diphosphate <=> Isopentenyl diphosphate. 1-Hydroxy-2-methyl-2-butenyl 4-diphosphate + 2 Reduced ferredoxin + 2 H+ <=> Isopentenyl diphosphate + 2 Oxidized ferredoxin + H2O (R05884, EC 1.17.7.4). Catalysed by 4-hydroxy-3-methylbut-2-en-1-yl diphosphate reductase: 110635808, 110665086.
8) Isopentenyl diphosphate <=> Dimethylallyl diphosphate (R01123, EC 5.3.3.2). Catalysed by isopentenyl-diphosphate Delta-isomerase: 110639102, 110659904.

[Reaction sequence 13]
1) L-Aspartate <=> 4-Phospho-L-aspartate. ATP + L-Aspartate <=> ADP + 4-Phospho-L-aspartate (R00480, EC 2.7.2.4). Catalysed by aspartate kinase: 110651749; bifunctional aspartokinase / homoserine dehydrogenase 1: 110647892, 110647893, 110648070, 110665802, 110667129.
2) 4-Phospho-L-aspartate <=> L-Aspartate 4-semialdehyde. L-Aspartate 4-semialdehyde + Orthophosphate + NADP+ <=> 4-Phospho-L-aspartate + NADPH + H+ (R02291, EC 1.2.1.11). Catalysed by aspartate-semialdehyde dehydrogenase: 110653701, 110658847.
3) L-Aspartate 4-semialdehyde <=> (2S,4S)-4-Hydroxy-2,3,4,5-tetrahydrodipicolinate. L-Aspartate 4-semialdehyde + Pyruvate <=> (2S,4S)-4-Hydroxy-2,3,4,5-tetrahydrodipicolinate + H2O (R10147, EC 4.3.3.7). Catalysed by 4-hydroxy-tetrahydrodipicolinate synthase: 110672838.
4) (2S,4S)-4-Hydroxy-2,3,4,5-tetrahydrodipicolinate <=> 2,3,4,5-Tetrahydrodipicolinate. 2,3,4,5-Tetrahydrodipicolinate + NAD+ + H2O <=> (2S,4S)-4-Hydroxy-2,3,4,5-tetrahydrodipicolinate + NADH + H+ (R04198, EC 1.17.1.8). Catalysed by 4-hydroxy-tetrahydrodipicolinate reductase: 110631725, 110636720, 110656404. Alternatively: 2,3,4,5-Tetrahydrodipicolinate + NADP+ + H2O <=> (2S,4S)-4-Hydroxy-2,3,4,5-tetrahydrodipicolinate + NADPH + H+ (R04199, EC 1.17.1.8). Catalysed by 4-hydroxy-tetrahydrodipicolinate reductase: 110631725, 110636720, 110656404.
5) 2,3,4,5-Tetrahydrodipicolinate <=> LL-2,6-Diaminoheptanedioate. LL-2,6-Diaminoheptanedioate + 2-Oxoglutarate <=> 2,3,4,5-Tetrahydrodipicolinate + L-Glutamate + H2O (R07613, EC 2.6.1.83). Catalysed by LL-diaminopimelate aminotransferase: 110639739, 110641294, 110644657, 110645963, 110652050, 110669224.
6) LL-2,6-Diaminoheptanedioate <=> meso-2,6-Diaminoheptanedioate (R02735, EC 5.1.1.7). Catalysed by diaminopimelate epimerase: 110663289.
7) meso-2,6-Diaminoheptanedioate <=> L-Lysine. meso-2,6-Diaminoheptanedioate <=> L-Lysine + CO2 (R00451, EC 4.1.1.20). Catalysed by diaminopimelate decarboxylase: 110649932, 110651275.

[Reaction sequence 14]
1) D-Fructose 6-phosphate <=> D-Mannose 6-phosphate. D-Mannose 6-phosphate <=> D-Fructose 6-phosphate (R00772, EC 5.3.1.8). Catalysed by mannose-6-phosphate isomerase: 110637843, 110661121.
2) D-Mannose 6-phosphate <=> D-Mannose 1-phosphate (R01818, EC 5.4.2.8). Catalysed by phosphomannomutase: 110644564, 110669511.
3) D-Mannose 1-phosphate <=> GDP-mannose. GTP + D-Mannose 1-phosphate <=> Diphosphate + GDP-mannose (R00885, EC 2.7.7.13). Catalysed by mannose-1-phosphate guanylyltransferase: 110641277, 110644036, 110645219, 110654834, 110656953, 110658107.
4) GDP-mannose <=> GDP-L-galactose (R00889, EC 5.1.3.18). Catalysed by GDP-D-mannose 3', 5'-epimerase: 110648686, 110662568, 110671312.
5) GDP-L-galactose <=> beta-L-Galactose 1-phosphate. GDP-L-galactose + D-Mannose 1-phosphate <=> beta-L-Galactose 1-phosphate + GDP-mannose (R07678, EC 2.7.7.69). Catalysed by GDP-L-galactose phosphorylase: 110648027, 110652441, 110652492, 110669975, 110670426, 110673415.
6) beta-L-Galactose 1-phosphate <=> L-Galactose. beta-L-Galactose 1-phosphate + H2O <=> L-Galactose + Orthophosphate (R07674, EC 3.1.3.93). Catalysed by inositol-phosphate phosphatase / L-galactose 1-phosphate phosphatase: 110664496, 110667092; inositol-phosphate phosphatase / L-galactose 1-phosphate phosphatase / histidinol-phosphatase: 110657808.
7) L-Galactose <=> L-Galactono-1,4-lactone. L-Galactose + NAD+ <=> L-Galactono-1,4-lactone + NADH + H+ (R07675, EC 1.1.1.316). Catalysed by L-galactose dehydrogenase: 110646467, 110646472, 110661187.
8) L-Galactono-1,4-lactone <=> Ascorbate. L-Galactono-1,4-lactone + 2 Ferricytochrome c <=> Ascorbate + 2 Ferrocytochrome c + 2 H+ (R00640, EC 1.3.2.3). Catalysed by L-galactono-1,4-lactone dehydrogenase: 110672781.

[Reaction sequence 15]
1) Geranylgeranyl diphosphate <=> ent-Copalyl diphosphate (R02068, EC 5.5.1.13). Catalysed by ent-copalyl diphosphate synthase: 110643292, 110644361, 110664957, 110669087, 110673038.
2) ent-Copalyl diphosphate <=> ent-Kaurene. ent-Copalyl diphosphate <=> ent-Kaurene + Diphosphate (R05092, EC 4.2.3.19). Catalysed by ent-kaurene synthase: 110633380, 110633381, 110646746, 110660499, 110660517, 110662210, 110667076, 110671325, 110672862.
3) ent-Kaurene <=> Kaur-16-en-18-ol. ent-Kaurene + [Reduced NADPH---hemoprotein reductase] + Oxygen <=> Kaur-16-en-18-ol + [Oxidized NADPH---hemoprotein reductase] + H2O (R06291, EC 1.14.14.86). Catalysed by ent-kaurene oxidase: 110636133, 110636190.
4) Kaur-16-en-18-ol <=> Kaur-16-en-18-al. Kaur-16-en-18-ol + [Reduced NADPH---hemoprotein reductase] + Oxygen <=> Kaur-16-en-18-al + [Oxidized NADPH---hemoprotein reductase] + 2 H2O (R06292, EC 1.14.14.86). Catalysed by ent-kaurene oxidase: 110636133, 110636190.
5) Kaur-16-en-18-al <=> Kaur-16-en-18-oic acid. Kaur-16-en-18-al + [Reduced NADPH---hemoprotein reductase] + Oxygen <=> Kaur-16-en-18-oic acid + [Oxidized NADPH---hemoprotein reductase] + H2O (R06293, EC 1.14.14.86). Catalysed by ent-kaurene oxidase: 110636133, 110636190.
6) Kaur-16-en-18-oic acid <=> ent-7alpha-Hydroxykaur-16-en-19-oic acid. Kaur-16-en-18-oic acid + [Reduced NADPH---hemoprotein reductase] + Oxygen <=> ent-7alpha-Hydroxykaur-16-en-19-oic acid + [Oxidized NADPH---hemoprotein reductase] + H2O (R06294, EC 1.14.14.107). Catalysed by ent-kaurenoic acid monooxygenase: 110637522, 110640195, 110652612, 110673668.
7) ent-7alpha-Hydroxykaur-16-en-19-oic acid <=> Gibberellin A12 aldehyde. ent-7alpha-Hydroxykaur-16-en-19-oic acid + [Reduced NADPH---hemoprotein reductase] + Oxygen <=> Gibberellin A12 aldehyde + [Oxidized NADPH---hemoprotein reductase] + 2 H2O (R06295, EC 1.14.14.107). Catalysed by ent-kaurenoic acid monooxygenase: 110637522, 110640195, 110652612, 110673668.
8) Gibberellin A12 aldehyde <=> Gibberellin A12. Gibberellin A12 aldehyde + [Reduced NADPH---hemoprotein reductase] + Oxygen <=> Gibberellin A12 + [Oxidized NADPH---hemoprotein reductase] + H2O (R06297, EC 1.14.14.107). Catalysed by ent-kaurenoic acid monooxygenase: 110637522, 110640195, 110652612, 110673668.

[Reaction sequence 16]
1) Gibberellin A12 <=> Gibberellin A15 open lactone. Gibberellin A12 + 2-Oxoglutarate + Oxygen <=> Gibberellin A15 open lactone + Succinate + CO2 (R06322, EC 1.14.11.12). Catalysed by gibberellin-44 dioxygenase: 110644287, 110645584, 110649749, 110664416, 110666996, 110668987, 110669058, 110670142, 110670153.
2) Gibberellin A15 open lactone <=> Gibberellin A24. Gibberellin A15 open lactone + 2-Oxoglutarate + Oxygen <=> Gibberellin A24 + Succinate + CO2 + H2O (R06323, EC 1.14.11.12). Catalysed by gibberellin-44 dioxygenase: 110644287, 110645584, 110649749, 110664416, 110666996, 110668987, 110669058, 110670142, 110670153.
3) Gibberellin A24 <=> Gibberellin A9. Gibberellin A24 <=> Gibberellin A9 + CO2 (R06326, EC 1.14.11.12). Catalysed by gibberellin-44 dioxygenase: 110644287, 110645584, 110649749, 110664416, 110666996, 110668987, 110669058, 110670142, 110670153.
4) Gibberellin A9 <=> Gibberellin A4. Gibberellin A9 + 2-Oxoglutarate + Oxygen <=> Gibberellin A4 + Succinate + CO2 (R06336, EC 1.14.11.15). Catalysed by gibberellin 3beta-dioxygenase: 110649991, 110660305, 110661628, 110662120, 110662275, 110668006, 110668018, 110668019, 110668020.
5) New starting compound: Gibberellin A53 <=> Gibberellin A44 diacid. Gibberellin A53 + 2-Oxoglutarate + Oxygen <=> Gibberellin A44 diacid + Succinate + CO2 (R05097, EC 1.14.11.12). Catalysed by gibberellin-44 dioxygenase: 110644287, 110645584, 110649749, 110664416, 110666996, 110668987, 110669058, 110670142, 110670153.
6) Gibberellin A44 diacid <=> Gibberellin A19. Gibberellin A44 diacid + 2-Oxoglutarate + Oxygen <=> Gibberellin A19 + Succinate + CO2 + H2O (R03806, EC 1.14.11.12). Catalysed by gibberellin-44 dioxygenase: 110644287, 110645584, 110649749, 110664416, 110666996, 110668987, 110669058, 110670142, 110670153.
7) Gibberellin A19 <=> Gibberellin A20. Gibberellin A19 + 2 2-Oxoglutarate + 2 Oxygen <=> Gibberellin A20 + 3 CO2 + 2 Succinate + H2O (R03807, EC 1.14.11.12). Catalysed by gibberellin-44 dioxygenase: 110644287, 110645584, 110649749, 110664416, 110666996, 110668987, 110669058, 110670142, 110670153.
8) Gibberellin A20 <=> Gibberellin A1. Gibberellin A20 + 2-Oxoglutarate + Oxygen <=> Gibberellin A1 + Succinate + CO2 (R03009, EC 1.14.11.15). Catalysed by gibberellin 3beta-dioxygenase: 110649991, 110660305, 110661628, 110662120, 110662275, 110668006, 110668018, 110668019, 110668020.

[Reaction sequence 17]
1) Phosphoenolpyruvate + D-Erythrose 4-phosphate <=> 2-Dehydro-3-deoxy-D-arabino-heptonate 7-phosphate. Phosphoenolpyruvate + D-Erythrose 4-phosphate + H2O <=> 2-Dehydro-3-deoxy-D-arabino-heptonate 7-phosphate + Orthophosphate (R01826, EC 2.5.1.54). Catalysed by 3-deoxy-7-phosphoheptulonate synthase: 110633533, 110636688, 110659509, 110662847, 110666650, 110670249, 110670251.
2) 2-Dehydro-3-deoxy-D-arabino-heptonate 7-phosphate <=> 3-Dehydroquinate. 2-Dehydro-3-deoxy-D-arabino-heptonate 7-phosphate <=> 3-Dehydroquinate + Orthophosphate (R03083, EC 4.2.3.4). Catalysed by 3-dehydroquinate synthase: 110631974, 110664879.
3) 3-Dehydroquinate <=> 3-Dehydroshikimate. 3-Dehydroquinate <=> 3-Dehydroshikimate + H2O (R03084, EC 4.2.1.10). Catalysed by 3-dehydroquinate dehydratase / shikimate dehydrogenase: 110631945, 110633473, 110633474, 110633475, 110635506, 110635507, 110635539, 110649444, 110656907, 110656908, 110665548.
4) 3-Dehydroshikimate <=> Shikimate. Shikimate + NADP+ <=> 3-Dehydroshikimate + NADPH + H+ (R02413, EC 1.1.1.25). Catalysed by 3-dehydroquinate dehydratase / shikimate dehydrogenase: 110631945, 110633473, 110633474, 110633475, 110635506, 110635507, 110635539, 110649444, 110656907, 110656908, 110665548.
5) Shikimate <=> Shikimate 3-phosphate. ATP + Shikimate <=> ADP + Shikimate 3-phosphate (R02412, EC 2.7.1.71). Catalysed by shikimate kinase: 110632216, 110653024, 110670409.
6) Shikimate 3-phosphate <=> 5-O-(1-Carboxyvinyl)-3-phosphoshikimate. Phosphoenolpyruvate + Shikimate 3-phosphate <=> Orthophosphate + 5-O-(1-Carboxyvinyl)-3-phosphoshikimate (R03460, EC 2.5.1.19). Catalysed by 3-phosphoshikimate 1-carboxyvinyltransferase: 110656222, 110663006.
7) 5-O-(1-Carboxyvinyl)-3-phosphoshikimate <=> Chorismate. 5-O-(1-Carboxyvinyl)-3-phosphoshikimate <=> Chorismate + Orthophosphate (R01714, EC 4.2.3.5). Catalysed by chorismate synthase: 110651992.

[Reaction sequence 18 (genes listed for only part of it)]
1) Campesterol <=> 22alpha-Hydroxy-campesterol. Campesterol + Oxygen + [Reduced NADPH---hemoprotein reductase] <=> 22alpha-Hydroxy-campesterol + [Oxidized NADPH---hemoprotein reductase] + H2O (R07445, EC 1.14.14.178). Catalysed by steroid 22S-hydroxylase: 110634320, 110665021; steroid 22S-hydroxylase: 110654062, 110656526, 110671515.
2) 22alpha-Hydroxy-campesterol <=> (22S)-22-Hydroxycampest-4-en-3-one. 22alpha-Hydroxy-campesterol + [Reduced NADPH---hemoprotein reductase] + Oxygen <=> (22S)-22-Hydroxycampest-4-en-3-one + [Oxidized NADPH---hemoprotein reductase] + 2 H2O (R07446, EC 1.14.19.79). Catalysed by 3beta,22alpha-dihydroxysteroid 3-dehydrogenase: 110646453, 110651697.
3) (22S)-22-Hydroxycampest-4-en-3-one <=> 22alpha-Hydroxy-5alpha-campestan-3-one. (22S)-22-Hydroxycampest-4-en-3-one + NADPH + H+ <=> 22alpha-Hydroxy-5alpha-campestan-3-one + NADP+ (R07447, EC 1.3.1.22). Catalysed by steroid 5-alpha-reductase: 110643790, 110668017.
4) 22alpha-Hydroxy-5alpha-campestan-3-one <=> 3-Dehydro-6-deoxoteasterone. 22alpha-Hydroxy-5alpha-campestan-3-one + [Reduced NADPH---hemoprotein reductase] + Oxygen <=> 3-Dehydro-6-deoxoteasterone + [Oxidized NADPH---hemoprotein reductase] + H2O (R07791, EC 1.14.14.147). Catalysed by 3-epi-6-deoxocathasterone 23-monooxygenase: 110639585, 110668522; 3-epi-6-deoxocathasterone 23-monooxygenase: 110648648.
5) 3-Dehydro-6-deoxoteasterone => 6-Deoxotyphasterol. Reaction R07473. No gene is listed for this step.
6) 6-Deoxotyphasterol <=> 6-Deoxocastasterone. 6-Deoxotyphasterol + NADPH + H+ + Oxygen <=> 6-Deoxocastasterone + NADP+ + H2O (R07474, EC 1.14.-.-). Catalysed by typhasterol/6-deoxotyphasterol 2alpha-hydroxylase: 110634248, 110664574.
7) 6-Deoxocastasterone <=> 6alpha-Hydroxycastasterone. 6-Deoxocastasterone + Oxygen + [Reduced NADPH---hemoprotein reductase] <=> 6alpha-Hydroxycastasterone + H2O + [Oxidized NADPH---hemoprotein reductase] (R07450, EC 1.14.14.179). Catalysed by brassinosteroid 6-oxygenase: 110648160, 110655288, 110672384, 110672390.
8) 6alpha-Hydroxycastasterone <=> Castasterone. 6alpha-Hydroxycastasterone + Oxygen + [Reduced NADPH---hemoprotein reductase] <=> Castasterone + 2 H2O + [Oxidized NADPH---hemoprotein reductase] (R07451, EC 1.14.14.179). Catalysed by brassinosteroid 6-oxygenase: 110648160, 110655288, 110672384, 110672390.

[Reaction sequence 19]
1) Acetyl-CoA <=> Acetoacetyl-CoA. 2 Acetyl-CoA <=> CoA + Acetoacetyl-CoA (R00238, EC 2.3.1.16, 2.3.1.9). Catalysed by acetyl-CoA C-acetyltransferase: 110637243, 110641512, 110647342; acetyl-CoA acyltransferase 1: 110641352, 110649087.
2) Acetoacetyl-CoA + Acetyl-CoA <=> (S)-3-Hydroxy-3-methylglutaryl-CoA. (S)-3-Hydroxy-3-methylglutaryl-CoA + CoA <=> Acetyl-CoA + H2O + Acetoacetyl-CoA (R01978, EC 2.3.3.10). Catalysed by hydroxymethylglutaryl-CoA synthase: 110645064, 110654798.
3) (S)-3-Hydroxy-3-methylglutaryl-CoA <=> (R)-Mevalonate. (R)-Mevalonate + CoA + 2 NADP+ <=> (S)-3-Hydroxy-3-methylglutaryl-CoA + 2 NADPH + 2 H+ (R02082, EC 1.1.1.34). Catalysed by hydroxymethylglutaryl-CoA reductase (NADPH): 110632308, 110639682, 110659189, 110666401, 110669274.
4) (R)-Mevalonate <=> (R)-5-Phosphomevalonate. ATP + (R)-Mevalonate <=> ADP + (R)-5-Phosphomevalonate (R02245, EC 2.7.1.36). Catalysed by mevalonate kinase: 110660269, 110660320, 110667490.
5) (R)-5-Phosphomevalonate <=> (R)-5-Diphosphomevalonate. ATP + (R)-5-Phosphomevalonate <=> ADP + (R)-5-Diphosphomevalonate (R03245, EC 2.7.4.2). Catalysed by phosphomevalonate kinase: 110643326, 110643993.
6) (R)-5-Diphosphomevalonate <=> Isopentenyl diphosphate. ATP + (R)-5-Diphosphomevalonate <=> ADP + Orthophosphate + Isopentenyl diphosphate + CO2 (R01121, EC 4.1.1.33). Catalysed by diphosphomevalonate decarboxylase: 110634581, 110653025.
7) Isopentenyl diphosphate <=> Dimethylallyl diphosphate. Reaction R01123 (110639102, 110659904), as in step 8 of reaction sequence 12.

[Reaction sequence 20]
1) Chorismate <=> Anthranilate. Chorismate + Ammonia <=> Anthranilate + Pyruvate + H2O (R00985, EC 4.1.3.27). Catalysed by anthranilate synthase component I: 110633320, 110649007, 110652137; anthranilate synthase component II: 110636081, 110667583. Alternatively: Chorismate + L-Glutamine <=> Anthranilate + Pyruvate + L-Glutamate (R00986, EC 4.1.3.27). Catalysed by anthranilate synthase component I: 110633320, 110649007, 110652137; anthranilate synthase component II: 110636081, 110667583.
2) Anthranilate <=> N-(5-Phospho-D-ribosyl)anthranilate. N-(5-Phospho-D-ribosyl)anthranilate + Diphosphate <=> Anthranilate + 5-Phospho-alpha-D-ribose 1-diphosphate (R01073, EC 2.4.2.18). Catalysed by anthranilate phosphoribosyltransferase: 110642820, 110668130.
3) N-(5-Phospho-D-ribosyl)anthranilate <=> 1-(2-Carboxyphenylamino)-1-deoxy-D-ribulose 5-phosphate (R03509, EC 5.3.1.24). Catalysed by phosphoribosylanthranilate isomerase: 110648983, 110657238.
4) 1-(2-Carboxyphenylamino)-1-deoxy-D-ribulose 5-phosphate <=> Indoleglycerol phosphate. 1-(2-Carboxyphenylamino)-1-deoxy-D-ribulose 5-phosphate <=> Indoleglycerol phosphate + CO2 + H2O (R03508, EC 4.1.1.48). Catalysed by indole-3-glycerol phosphate synthase: 110641517, 110647339, 110647346.
5) Indoleglycerol phosphate <=> L-Tryptophan. L-Serine + Indoleglycerol phosphate <=> L-Tryptophan + D-Glyceraldehyde 3-phosphate + H2O (R02722, EC 4.2.1.20). Catalysed by tryptophan synthase alpha chain: 110659665, 110665451; tryptophan synthase beta chain: 110633175, 110633188, 110649481, 110668804; tryptophan synthase beta chain: 110671584, 110671587.

[Reaction sequence 21]
1) Acetyl-CoA + Oxaloacetate <=> Citrate. Citrate + CoA <=> Acetyl-CoA + H2O + Oxaloacetate (R00351, EC 2.3.3.1). Catalysed by citrate synthase: 110644263, 110658976, 110663509, 110669333.
2) Citrate <=> cis-Aconitate. Citrate <=> cis-Aconitate + H2O (R01325, EC 4.2.1.3). Catalysed by aconitate hydratase: 110632429, 110642217, 110672582.
3) cis-Aconitate <=> Isocitrate. Isocitrate <=> cis-Aconitate + H2O (R01900, EC 4.2.1.3). Catalysed by aconitate hydratase: 110632429, 110642217, 110672582.
4) Isocitrate <=> Glyoxylate. Isocitrate <=> Succinate + Glyoxylate (R00479, EC 4.1.3.1). Catalysed by isocitrate/methylisocitrate lyase: 110632150.
5) Acetyl-CoA + Glyoxylate <=> (S)-Malate. (S)-Malate + CoA <=> Acetyl-CoA + H2O + Glyoxylate (R00472, EC 2.3.3.9). Catalysed by malate synthase: 110665281.
6) (S)-Malate <=> Oxaloacetate. (S)-Malate + NAD+ <=> Oxaloacetate + NADH + H+ (R00342, EC 1.1.1.37). Catalysed by malate dehydrogenase: 110635465, 110659499, 110663047, 110663057; malate dehydrogenase: 110644653, 110646459, 110648286, 110650768, 110652548, 110666160, 110670369.

[Reaction sequence 22]
1) L-Aspartate <=> 4-Phospho-L-aspartate. Reaction R00480 (110651749, 110647892, 110647893, 110648070, 110665802, 110667129), as in step 1 of reaction sequence 13.
2) 4-Phospho-L-aspartate <=> L-Aspartate 4-semialdehyde. Reaction R02291 (110653701, 110658847), as in step 2 of reaction sequence 13.
3) L-Aspartate 4-semialdehyde <=> L-Homoserine. L-Homoserine + NAD+ <=> L-Aspartate 4-semialdehyde + NADH + H+ (R01773, EC 1.1.1.3). Catalysed by bifunctional aspartokinase / homoserine dehydrogenase 1: 110647892, 110647893, 110648070, 110665802, 110667129. Alternatively: L-Homoserine + NADP+ <=> L-Aspartate 4-semialdehyde + NADPH + H+ (R01775, EC 1.1.1.3). Catalysed by bifunctional aspartokinase / homoserine dehydrogenase 1: 110647892, 110647893, 110648070, 110665802, 110667129.
4) L-Homoserine <=> O-Phospho-L-homoserine. ATP + L-Homoserine <=> ADP + O-Phospho-L-homoserine (R01771, EC 2.7.1.39). Catalysed by homoserine kinase: 110645024.
5) O-Phospho-L-homoserine <=> L-Threonine. O-Phospho-L-homoserine + H2O <=> L-Threonine + Orthophosphate (R01466, EC 4.2.3.1). Catalysed by threonine synthase: 110633607, 110641540.

[Reaction sequence 23]
1) L-Phenylalanine <=> trans-Cinnamate. Reaction R00697 (110642341, 110650000, 110653783, 110655301, 110659945, 110667843, 110668141), as in step 1 of reaction sequence 3.
2) trans-Cinnamate <=> 4-Coumarate. Reaction R02253 (110637148, 110653493, 110665143), as in step 2 of reaction sequence 3.
3) 4-Coumarate <=> p-Coumaroyl-CoA. Reaction R01616 (110634007, 110636810, 110640468, 110641120, 110641433, 110644714, 110646284, 110648244, 110651859, 110658711, 110665304, 110666248, 110667560), as in step 4 of reaction sequence 3.
4) p-Coumaroyl-CoA <=> Naringenin chalcone. p-Coumaroyl-CoA + 3 Malonyl-CoA <=> Naringenin chalcone + 4 CoA + 3 CO2 (R01613, EC 2.3.1.74). Catalysed by chalcone synthase: 110633200, 110638830, 110640364, 110641350, 110648892.
5) Naringenin chalcone <=> Naringenin. Naringenin <=> Naringenin chalcone (R02446, EC 5.5.1.6). Catalysed by chalcone isomerase: 110633904, 110651405, 110668057.

[Reaction sequence 24]
1) 9'-cis-Neoxanthin <=> Xanthoxin. 9'-cis-Neoxanthin + Oxygen <=> Xanthoxin + C25-Allenic-apo-aldehyde (R06952, EC 1.13.11.51). Catalysed by 9-cis-epoxycarotenoid dioxygenase: 110633552, 110638127, 110641806, 110650899, 110654913, 110672115.
2) New starting compound: 9-cis-Violaxanthin <=> Xanthoxin. 9-cis-Violaxanthin + Oxygen <=> Xanthoxin + C25-Epoxy-apo-aldehyde (R06953, EC 1.13.11.51). Catalysed by 9-cis-epoxycarotenoid dioxygenase: 110633552, 110638127, 110641806, 110650899, 110654913, 110672115.
3) Xanthoxin <=> Abscisic aldehyde. Xanthoxin + NAD+ <=> Abscisic aldehyde + NADH + H+ (R06954, EC 1.1.1.288). Catalysed by xanthoxin dehydrogenase: 110661036.
4) Abscisic aldehyde <=> Abscisate. Abscisic aldehyde + H2O + Oxygen <=> Abscisate + Hydrogen peroxide (R06957, EC 1.2.3.14). Catalysed by abscisic-aldehyde oxidase: 110641460, 110641462, 110655715, 110672122, 110673753.

[Reaction sequence 25]
1) 3-Methyl-2-oxobutanoic acid + Acetyl-CoA <=> alpha-Isopropylmalate. alpha-Isopropylmalate + CoA <=> Acetyl-CoA + 3-Methyl-2-oxobutanoic acid + H2O (R01213, EC 2.3.3.13). Catalysed by 2-isopropylmalate synthase: 110634175, 110652259, 110664251.
2) alpha-Isopropylmalate <=> (2R,3S)-3-Isopropylmalate. alpha-Isopropylmalate <=> 2-Isopropylmaleate + H2O (R03968, EC 4.2.1.33). Catalysed by 3-isopropylmalate/(R)-2-methylmalate dehydratase large subunit: 110641056, 110641066, 110657910; 3-isopropylmalate/(R)-2-methylmalate dehydratase small subunit: 110646078, 110666058, 110666061. Then: (2R,3S)-3-Isopropylmalate <=> 2-Isopropylmaleate + H2O (R04001, EC 4.2.1.33). Catalysed by 3-isopropylmalate/(R)-2-methylmalate dehydratase large subunit: 110641056, 110641066, 110657910; 3-isopropylmalate/(R)-2-methylmalate dehydratase small subunit: 110646078, 110666058, 110666061.
3) (2R,3S)-3-Isopropylmalate => 4-Methyl-2-oxopentanoate. (2R,3S)-3-Isopropylmalate + NAD+ <=> (2S)-2-Isopropyl-3-oxosuccinate + NADH + H+ (R04426, EC 1.1.1.85). Catalysed by 3-isopropylmalate dehydrogenase: 110637134, 110666831. Then: 4-Methyl-2-oxopentanoate + CO2 <=> (2S)-2-Isopropyl-3-oxosuccinate (R01652). Non-enzymatic.

[Reaction sequence 26]
1) Lycopene <=> delta-Carotene (R06963, EC 5.5.1.18). Catalysed by lycopene epsilon-cyclase: 110633595.
2) delta-Carotene <=> alpha-Carotene (R06962, EC 5.5.1.19). Catalysed by lycopene beta-cyclase: 110664739.
3) alpha-Carotene <=> Zeinoxanthin. alpha-Carotene + 2 Reduced ferredoxin + H+ + Oxygen <=> Zeinoxanthin + 2 Oxidized ferredoxin + H2O (R07530, EC 1.14.15.24, 1.14.-.-). Catalysed by beta-carotene 3-hydroxylase: 110643463, 110656052, 110658181; beta-ring hydroxylase: 110665731.
4) Zeinoxanthin <=> Lutein. Zeinoxanthin + [Reduced NADPH---hemoprotein reductase] + Oxygen <=> Lutein + [Oxidized NADPH---hemoprotein reductase] + H2O (R07531, EC 1.14.14.158). Catalysed by carotenoid epsilon hydroxylase: 110662670.

[Reaction sequence 27]
1) Violaxanthin <=> Antheraxanthin. Violaxanthin + Ascorbate <=> Antheraxanthin + Dehydroascorbate + H2O (R07178, EC 1.23.5.1). Catalysed by violaxanthin de-epoxidase: 110642716.
2) Antheraxanthin <=> Zeaxanthin. Antheraxanthin + Ascorbate <=> Zeaxanthin + Dehydroascorbate + H2O (R07179, EC 1.23.5.1). Catalysed by violaxanthin de-epoxidase: 110642716.
3) Zeaxanthin <=> Antheraxanthin. Zeaxanthin + 2 Reduced ferredoxin + 2 H+ + Oxygen <=> Antheraxanthin + 2 Oxidized ferredoxin + H2O (R06946, EC 1.14.15.21). Catalysed by zeaxanthin epoxidase: 110662928, 110669315.
4) Antheraxanthin <=> Violaxanthin. Antheraxanthin + 2 Reduced ferredoxin + 2 H+ + Oxygen <=> Violaxanthin + 2 Oxidized ferredoxin + H2O (R06947, EC 1.14.15.21). Catalysed by zeaxanthin epoxidase: 110662928, 110669315.

[Reaction sequence 28]
1) Lycopene <=> gamma-Carotene (R05341, EC 5.5.1.19). Catalysed by lycopene beta-cyclase: 110664739.
2) gamma-Carotene <=> beta-Carotene (R03824, EC 5.5.1.19). Catalysed by lycopene beta-cyclase: 110664739.
3) beta-Carotene <=> beta-Cryptoxanthin. beta-Carotene + 2 Reduced ferredoxin + H+ + Oxygen <=> beta-Cryptoxanthin + 2 Oxidized ferredoxin + H2O (R07558, EC 1.14.15.24, 1.14.-.-). Catalysed by beta-carotene 3-hydroxylase: 110643463, 110656052, 110658181; beta-ring hydroxylase: 110665731.
4) beta-Cryptoxanthin <=> Zeaxanthin. beta-Cryptoxanthin + 2 Reduced ferredoxin + H+ + Oxygen <=> Zeaxanthin + 2 Oxidized ferredoxin + H2O (R07559, EC 1.14.15.24, 1.14.-.-). Catalysed by beta-carotene 3-hydroxylase: 110643463, 110656052, 110658181; beta-ring hydroxylase: 110665731.

[Reaction sequence 29]
1) L-Methionine <=> S-Adenosyl-L-methionine. Orthophosphate + Diphosphate + S-Adenosyl-L-methionine <=> ATP + L-Methionine + H2O (R00177, EC 2.5.1.6). Catalysed by S-adenosylmethionine synthetase: 110634078, 110644721, 110653405, 110661411, 110661736, 110663150, 110666244.
2) S-Adenosyl-L-methionine <=> 1-Aminocyclopropane-1-carboxylate. S-Adenosyl-L-methionine <=> 1-Aminocyclopropane-1-carboxylate + 5'-Methylthioadenosine (R00179, EC 4.4.1.14). Catalysed by 1-aminocyclopropane-1-carboxylate synthase: 110633588, 110635898, 110638594, 110664184, 110664711, 110669775, 110672268; 1-aminocyclopropane-1-carboxylate synthase 1/2/6: 110638009, 110656120, 110657409, 110667029, 110673406.

Name of this pathway: Biosynthesis of secondary metabolites - Hevea brasiliensis (rubber tree)
KEGG pathway hbr01110
